One subsystem of rk_C_griseus (natJimenez/eukaryo_methods), a genome-scale metabolic model of an organism or community that the file does not name: 10 reactions and 31 genes.
The model file names no subsystems; reactions are grouped by the subsystem or pathway that their identifiers have in BiGG, VMH, KEGG or MetaCyc, so a group may be only a fragment of its pathway.

- H2O + Phosphatidylcholine <-> 1-Acyl-sn-glycero-3-phosphocholine + (9Z,12Z,15Z)-Octadecatrienoic acid in the system. MNXR150095 (EC 3.1.1.4), encoded by EGW13396.1 or EGW12507.1 or EGV95027.1 or EGW00787.1 or EGW00750.1 or EGW12944.1 or EGW02141.1 or EGW09780.1 or EGV98450.1 or EGW06045.1 or EGW03830.1 or EGV98332.1 or EGV97246.1 or EGV99553.1 or EGV97248.1 or EGV97250.1 or EGV97247.1 or EGW06928.1 or EGW06774.1 or EGW10937.1 or EGW09149.1. Included by getKEGGModelForOrganism (using HMMs)
- H2O + Phosphatidylcholine <-> 2-Acyl-sn-glycero-3-phosphocholine + (9Z,12Z,15Z)-Octadecatrienoic acid in the system. MNXR150097 (EC 3.1.1.32), encoded by EGW09149.1. Included by getKEGGModelForOrganism (using HMMs)
- Oxygen + Reduced acceptor + (9Z,12Z,15Z)-Octadecatrienoic acid <-> 2 H2O + Acceptor + Stearidonic acid in the system. MNXR111444 (EC 1.14.19.-), encoded by EGW12937.1 or EGW12936.1 or EGW01529.1. Included by getKEGGModelForOrganism (using HMMs)
- ATP + CoA + 8-[(1S,2S)-3-Oxo-2-{(Z)-pent-2-enyl}cyclopentyl]octanoate <-> Diphosphate + AMP + OPC8-CoA in the system. MNXR111470 (EC 6.2.1.-), encoded by EGW08282.1. Included by getKEGGModelForOrganism (using HMMs)
- FAD + OPC8-CoA <-> FADH2 + trans-2-Enoyl-OPC8-CoA in the system. MNXR192230 (EC 1.3.3.6), encoded by EGV91599.1 or EGW04673.1 or EGW11202.1 or EGW04964.1. Included by getKEGGModelForOrganism (using HMMs)
- Acetyl-CoA + OPC6-CoA <-> CoA + 3-Oxo-OPC8-CoA in the system. MNXR111474 (EC 2.3.1.16), encoded by EGW00828.1 or EGW00823.1. Included by getKEGGModelForOrganism (using HMMs)
- FAD + OPC6-CoA <-> FADH2 + trans-2-Enoyl-OPC6-CoA in the system. MNXR192232 (EC 1.3.3.6), encoded by EGV91599.1 or EGW04673.1 or EGW11202.1 or EGW04964.1. Included by getKEGGModelForOrganism (using HMMs)
- Acetyl-CoA + OPC4-CoA <-> CoA + 3-Oxo-OPC6-CoA in the system. MNXR111478 (EC 2.3.1.16), encoded by EGW00828.1 or EGW00823.1. Included by getKEGGModelForOrganism (using HMMs)
- FAD + OPC4-CoA <-> FADH2 + trans-2-Enoyl-OPC4-CoA in the system. MNXR192234 (EC 1.3.3.6), encoded by EGV91599.1 or EGW04673.1 or EGW11202.1 or EGW04964.1. Included by getKEGGModelForOrganism (using HMMs)
- Acetyl-CoA + (+)-7-Isojasmonic acid CoA <-> CoA + 3-Oxo-OPC4-CoA in the system. MNXR111482 (EC 2.3.1.16), encoded by EGW00828.1 or EGW00823.1. Included by getKEGGModelForOrganism (using HMMs)

Genes: EGW13396.1, EGW12507.1, EGV95027.1, EGW00787.1, EGW00750.1, EGW12944.1, EGW02141.1, EGW09780.1, EGV98450.1, EGW06045.1, EGW03830.1, EGV98332.1, EGV97246.1, EGV99553.1, EGV97248.1, EGV97250.1, EGV97247.1, EGW06928.1, EGW06774.1, EGW10937.1, EGW09149.1, EGW12937.1, EGW12936.1, EGW01529.1, EGW08282.1, EGV91599.1, EGW04673.1, EGW11202.1, EGW04964.1, EGW00828.1, EGW00823.1

Subsystem: alpha-Linolenic acid metabolism